Pantothenate and CoA biosynthesis in Aspergillus fumigatus
Subsystem of Aspergillus_fumigatus_gca_002234985.ASM223498v1-M--57.33766600515279 (zoey-rw/soil_microbe_GEMs), a genome-scale metabolic model of Aspergillus fumigatus. It holds 7 reactions and 7 genes.
The model file names no subsystems; reactions are grouped by the subsystem or pathway that their identifiers have in BiGG, VMH, KEGG or MetaCyc, so a group may be only a fragment of its pathway.

- 2-dehydropantoate + H+ + NADPH(4-) => NADP(3-) + (R)-pantoate in the cytosol. (R)-Pantoate:NADP+ 2-oxidoreductase (1.1.1.169), encoded by OXN06257.
- 2 pyruvate + 2 H+ => (S)-2-acetolactate + CO2 in the mitochondrion. pyruvate:pyruvate acetaldehydetransferase (decarboxylating) (2.2.1.6), encoded by OXN01982.
- ATP(4-) + (R)-pantothenate => (R)-4'-phosphonatopantothenate(3-) + ADP(3-) + H+ in the cytosol. ATP:pantothenate 4'-phosphotransferase (2.7.1.33), encoded by OXN10941.
- (R)-4'-phosphonatopantothenate(3-) + ATP(4-) + L-cysteine zwitterion => N-[(R)-4-phosphonatopantothenoyl]-L-cysteinate(3-) + AMP(2-) + H+ + diphosphate(3-) in the cytosol. (R)-4'-phosphopantothenate:L-cysteine ligase (ATP-utilizing) (6.3.2.51), encoded by OXN10945.
- N-[(R)-4-phosphonatopantothenoyl]-L-cysteinate(3-) + H+ => CO2 + D-pantetheine 4'-phosphate(2-) in the cytosol. N-[(R)-4'-Phosphopantothenoyl]-L-cysteine carboxy-lyase (4.1.1.36), encoded by OXN06375.
- ATP(4-) + H+ + D-pantetheine 4'-phosphate(2-) => 3'-dephospho-CoA(2-) + diphosphate(3-) in the cytosol. ATP:pantetheine-4'-phosphate adenylyltransferase (2.7.7.3), encoded by OXN04344.
- ATP(4-) + 3'-dephospho-CoA(2-) => ADP(3-) + coenzyme A(4-) + H+ in the cytosol. ATP:dephospho-CoA 3'-phosphotransferase (2.7.1.24), encoded by OXN07600.

Genes: OXN06257, OXN01982, OXN07600, OXN10941, OXN04344, OXN06375, OXN10945